One subsystem of bin15.fa_assembly.RAST.mdl (vicru93/Community-scale-metabolic-modelling-in-AD), a genome-scale metabolic model of an organism or community that the file does not name: 14 reactions and 20 genes.
The model file names no subsystems; reactions are grouped by the subsystem or pathway that their identifiers have in BiGG, VMH, KEGG or MetaCyc, so a group may be only a fragment of its pathway.

1. Carbon-dioxide:ammonia ligase (ADP-forming,carbamate-phosphorylating), EC 6.3.4.16
   H2O + 2 ATP + CO2 + NH3 → 2 ADP + Phosphate + 3 H+ + Carbamoylphosphate  (cytosol)
   Genes: bin15.fa_assembly.RAST.CDS.877_mRNA and bin15.fa_assembly.RAST.CDS.877
   Rhea 10627; KEGG R00149; MetaNetX MNXR96884

2. L-Alanine:2-oxoglutarate aminotransferase, EC 2.6.1.2
   2-Oxoglutarate + L-Alanine ⇌ Pyruvate + L-Glutamate  (cytosol)
   Genes: bin15.fa_assembly.RAST.CDS.1322 and bin15.fa_assembly.RAST.CDS.1322_mRNA
   Rhea 19456; KEGG R00258; MetaNetX MNXR95698

3. L-Glutamate:NADP+ oxidoreductase (deaminating), EC 1.4.1.4, 1.4.1.3
   H2O + NADP + L-Glutamate ⇌ NADPH + NH3 + 2-Oxoglutarate + H+  (cytosol)
   Genes: (bin15.fa_assembly.RAST.CDS.1256_mRNA and bin15.fa_assembly.RAST.CDS.1256) or (bin15.fa_assembly.RAST.CDS.966 and bin15.fa_assembly.RAST.CDS.966_mRNA)
   Rhea 11615; KEGG R00248; MetaNetX MNXR100086

4. L-Aspartate:2-oxoglutarate aminotransferase, EC 2.6.1.1
   2-Oxoglutarate + L-Aspartate ⇌ L-Glutamate + Oxaloacetate  (cytosol)
   Genes: bin15.fa_assembly.RAST.CDS.681 or bin15.fa_assembly.RAST.CDS.681
   Rhea 21827; KEGG R00355; MetaNetX MNXR96079

5. L-Glutamate:NADP+ oxidoreductase (transaminating), EC 1.4.1.13
   NADP + 2 L-Glutamate ⇌ NADPH + 2-Oxoglutarate + L-Glutamine + H+  (cytosol)
   Genes: bin15.fa_assembly.RAST.CDS.966 and bin15.fa_assembly.RAST.CDS.966_mRNA
   Rhea 15504, 15503; KEGG R00114; MetaNetX MNXR100291

6. L-Glutamine amidohydrolase, EC 6.3.5.5, 3.5.1.2, 3.5.1.38, 6.3.5.4
   H2O + L-Glutamine → NH3 + L-Glutamate  (cytosol)
   Genes: bin15.fa_assembly.RAST.CDS.330 and bin15.fa_assembly.RAST.CDS.437 and bin15.fa_assembly.RAST.CDS.878_mRNA and bin15.fa_assembly.RAST.CDS.878 and bin15.fa_assembly.RAST.CDS.437_mRNA
   Rhea 15892, 15890; KEGG R00256; MetaNetX MNXR100030

7. (S)-1-pyrroline-5-carboxylate:NAD+ oxidoreductase, EC 1.5.1.12
   NADH + L-Glutamate + H+ → 2 H2O + NAD + 1-Pyrroline-5-carboxylate  (cytosol)
   Rhea 16420, 24893; KEGG R00707; MetaNetX MNXR138985, MNXR102301

8. L-aspartate:L-glutamine amido-ligase (AMP-forming), EC 6.3.5.4
   H2O + ATP + L-Aspartate + L-Glutamine → PPi + AMP + L-Glutamate + 2 H+ + L-Asparagine  (cytosol)
   Rhea 12231, 12229; KEGG R00578; MetaNetX MNXR96059

9. L-Asparagine amidohydrolase, EC 3.5.1.1, 3.5.1.38
   H2O + L-Asparagine → NH3 + L-Aspartate  (cytosol)
   Genes: bin15.fa_assembly.RAST.CDS.1149 and bin15.fa_assembly.RAST.CDS.1149_mRNA
   Rhea 21019, 21017; KEGG R00485; MetaNetX MNXR96056

10. aspartate racemase, EC 5.1.1.13
   L-Aspartate ⇌ D-Aspartate  (cytosol)
   Genes: bin15.fa_assembly.RAST.CDS.107 and bin15.fa_assembly.RAST.CDS.107_mRNA
   Rhea 14976; KEGG R00491; MetaNetX MNXR96097

11. L-Aspartate ammonia-lyase, EC 4.3.1.1, 3.5.1.38
   L-Aspartate ⇌ NH3 + Fumarate  (cytosol)
   Genes: bin15.fa_assembly.RAST.CDS.1578 and bin15.fa_assembly.RAST.CDS.1578_mRNA
   Rhea 16604; KEGG R00490; MetaNetX MNXR96099

12. L-Citrulline:L-aspartate ligase (AMP-forming), EC 6.3.4.5
   ATP + L-Aspartate + Citrulline → PPi + AMP + 2 H+ + L-Argininosuccinate  (cytosol)
   Rhea 10933, 10935; KEGG R01954; MetaNetX MNXR141914, MNXR95949

13. 2-(Nomega-L-arginino)succinate arginine-lyase (fumarate-forming), EC 4.3.2.1
   L-Argininosuccinate → L-Arginine + Fumarate  (cytosol)
   Rhea 24023; KEGG R01086; MetaNetX MNXR95948

14. L-glutamine:D-fructose-6-phosphate isomerase (deaminating), EC 2.6.1.16
   L-Glutamine + D-fructose-6-phosphate → L-Glutamate + D-Glucosamine phosphate  (cytosol)
   Rhea 13238, 13240; KEGG R00768; MetaNetX MNXR138476

Genes: bin15.fa_assembly.RAST.CDS.1322, bin15.fa_assembly.RAST.CDS.1322_mRNA, bin15.fa_assembly.RAST.CDS.107, bin15.fa_assembly.RAST.CDS.107_mRNA, bin15.fa_assembly.RAST.CDS.877_mRNA, bin15.fa_assembly.RAST.CDS.877, bin15.fa_assembly.RAST.CDS.330, bin15.fa_assembly.RAST.CDS.437, bin15.fa_assembly.RAST.CDS.878_mRNA, bin15.fa_assembly.RAST.CDS.878, bin15.fa_assembly.RAST.CDS.437_mRNA, bin15.fa_assembly.RAST.CDS.1256_mRNA, bin15.fa_assembly.RAST.CDS.1256, bin15.fa_assembly.RAST.CDS.966, bin15.fa_assembly.RAST.CDS.966_mRNA, bin15.fa_assembly.RAST.CDS.681, bin15.fa_assembly.RAST.CDS.1149, bin15.fa_assembly.RAST.CDS.1149_mRNA, bin15.fa_assembly.RAST.CDS.1578, bin15.fa_assembly.RAST.CDS.1578_mRNA

Subsystem: Alanine, aspartate and glutamate metabolism